GCF_964063755.1_Latilactobacillus_sakei_CIRM-BIA1912_protein_gapfilled_noO2_appliedMedium (Shinzen31/models_gapfilled), a genome-scale metabolic model of an organism or community that the file does not name: subsystems with one or two reactions
The model file names no subsystems; reactions are grouped by the subsystem or pathway that their identifiers have in BiGG, VMH, KEGG or MetaCyc, so a group may be only a fragment of its pathway.

glycerol-3-phosphate to cytochrome bo oxidase electron transfer
1. anaerobic glycerol-3-phosphate dehydrogenase, EC 1.1.5.3, 1.1.99.5
   Glycerol-3-phosphate + 2-Demethylmenaquinone 8 → Glycerone-phosphate + 2-Demethylmenaquinol 8  (cytosol)
   Genes: WP_099947306.1
2. sn-glycerol 3-phosphate:ubiquinone-8 oxidoreductase, EC 1.1.5.3, 1.1.99.5
   Glycerol-3-phosphate + Ubiquinone-8 → Glycerone-phosphate + Ubiquinol-8  (cytosol)
   Genes: WP_099947306.1

superpathway of histidine, purine, and pyrimidine biosynthesis
1. rxn46468_c0, EC 2.1.3.2
   Phosphate + H+ → L-Aspartate + Carbamoylphosphate  (cytosol)
2. (S)-dihydroorotate:quinone oxidoreductase, EC 1.3.5.2
   S-Dihydroorotate + 2-Demethylmenaquinone 8 ⇌ Orotate + 2-Demethylmenaquinol 8  (cytosol)

Butanoate metabolism
1. (R,R)-Butane-2,3-diol:NAD+ oxidoreductase, EC 1.1.1.4
   BDOH + NAD ⇌ (-)-acetoin + NADH + H+  (cytosol)
   Genes: WP_011374002.1
2. (S)-2-Hydroxy-2-methyl-3-oxobutanoate carboxy-lyase, EC 4.1.1.5
   (2S)-2-hydroxy-2-methyl-3-oxobutanoate + H+ → CO2 + (-)-acetoin  (cytosol)
   Genes: WP_056947618.1

D-Alanine metabolism
1. alanine racemase, EC 5.1.1.1
   L-Alanine ⇌ D-Alanine  (cytosol)
   Genes: WP_056947564.1 or WP_016264381.1
2. D-AlanineD-Alanine ligase (ADP-forming), EC 6.3.2.4
   ATP + 2 D-Alanine → Ala-Ala + ADP + Phosphate + H+  (cytosol)
   Genes: WP_056946828.1

superpathway of menaquinol-8 biosynthesis II
1. RXN-10622
   Cyclic de-hypoxanthine futalosine ⇌ 1,4-Dihydroxy-6-naphthoate + UNKNOWN  (cytosol)
2. RXN-12345
   Chorismate + Adenosine + UNKNOWN ⇌ 3-{3-[(2R,3S,4R,5R)-5-(6-amino-9H-purin-9-yl)-3,4-dihydroxytetrahydrofuran-2-yl]propanoyl}benzoate  (cytosol)

(aminomethyl)phosphonate degradation
1. diphosphate phosphohydrolase, EC 3.6.1.1
   H2O + PPi → 2 Phosphate + H+  (cytosol)
   Genes: WP_011374673.1

glycerol degradation V
1. Phosphoenolpyruvate:glycerone phosphotransferase, EC 2.7.1.121
   Glycerone + Phosphoenolpyruvate ⇌ Pyruvate + Glycerone-phosphate  (cytosol)
   Genes: WP_004265632.1

Lysine degradation
1. 6-Amino-2-oxohexanoate cyclation
   2-Oxo-6-aminocaproate → delta1-Piperideine-2-carboxylate + H2O + H+  (cytosol)

base-degraded thiamine salvage
1. 4-amino-5-aminomethyl-2-methylpyrimidine aminohydrolase, EC 3.5.99.2
   (4-amino-2-methylpyrimidin-5-yl)methanaminium + H2O + H+ ⇌ NH3 + Toxopyrimidine  (cytosol)
   Genes: WP_011374795.1

Porphyrin and chlorophyll metabolism
1. L-Glutamate:tRNA(Glu) ligase (AMP-forming), EC 6.1.1.17, 6.1.1.24
   tRNA-Glu + ATP + L-Glutamate → L-Glutamyl-tRNA-Glu + PPi + AMP + H+  (cytosol)
   Genes: WP_056947348.1 or WP_056947348.1
2. S-Adenosyl-L-methionine:uroporphyrin-III C-methyltransferase, EC 4.99.1.4
   Siroheme + 2 H+ ⇌ Fe2+ + Sirohydrochlorin  (cytosol)

sedoheptulose bisphosphate bypass
1. ATP:Sedoheptulose 7-phosphate 1-phosphotransferase, EC 2.7.1.11
   Sedoheptulose7-phosphate + ATP → Sedoheptulose 1,7-bisphosphate + ADP + H+  (cytosol)
   Genes: WP_011374735.1

Tryptophan metabolism
1. rxn02989
   2-Amino-3-carboxymuconate semialdehyde → Quinolinate + H2O  (cytosol)

Lipoic acid metabolism
1. ATP:lipoate adenylyltransferase, EC 2.7.7.63
   Lipoate + ATP → Lipoyl-AMP + PPi  (cytosol)
   Genes: WP_011374636.1
2. ATP:lipoate adenylyltransferase, EC 2.7.7.63
   (R)-Lipoic acid + ATP → PPi + Lipoyl-AMP  (cytosol)
   Genes: WP_011374636.1

Carbon fixation in photosynthetic organisms
1. D-fructose-6-phosphate D-erythrose-4-phosphate-lyase (adding phosphate; acetyl-phosphate-forming), EC 4.1.2.22
   Phosphate + D-fructose-6-phosphate → D-Erythrose4-phosphate + H2O + Acetylphosphate  (cytosol)
   Genes: WP_011373999.1
2. Sedoheptulose 1,7-bisphosphate D-glyceraldehyde-3-phosphate-lyase, EC 4.1.2.-, 4.1.2.13
   Sedoheptulose 1,7-bisphosphate ⇌ Glycerone-phosphate + D-Erythrose4-phosphate  (cytosol)
   Genes: WP_011375222.1

1,3-propanediol biosynthesis (engineered)
1. D-glucose transport in via proton symport
   D-Glucose [extracellular space] + H+ [extracellular space] ⇌ D-Glucose [cytosol] + H+ [cytosol]
   Genes: WP_056948755.1

Valine, leucine and isoleucine biosynthesis
1. pyruvate:2-oxobutanoate acetaldehydetransferase (decarboxylating), EC 2.2.1.6
   Pyruvate + H+ + 2-Oxobutyrate → 2-Aceto-2-hydroxybutanoate + CO2  (cytosol)
   Genes: WP_056947616.1
2. 2-Oxo-4-methyl-3-carboxypentanoate decarboxylation
   2-isopropyl-3-oxosuccinate + H+ → 4MOP + CO2  (cytosol)

Sulfur metabolism
1. adenosine 3',5'-bisphosphate,sulfite:oxidized-thioredoxin oxidoreductase (3'-phosphoadenosine-5'-phosphosulfate -forming), EC 1.8.4.8
   3-phosphoadenylylsulfate + trdrd → Sulfite + Adenosine 3-5-bisphosphate + H+ + trdox  (cytosol)
   Genes: WP_099947531.1 or WP_011374103.1

demethylmenaquinol-8 biosynthesis II
1. RXN-10623, EC 2.5.1.-
   Farnesylfarnesylgeraniol + 1,4-Dihydroxy-6-naphthoate → CO2 + PPi + 2-Demethylmenaquinol 8  (cytosol)

Phenylalanine metabolism
1. L-Phenylalanine:2-oxoglutarate aminotransferase, EC 2.6.1.1, 2.6.1.5, 2.6.1.57
   L-Phenylalanine + 2-Oxoglutarate ⇌ Phenylpyruvate + L-Glutamate  (cytosol)
   Genes: WP_056947799.1
2. acetaldehyde:NAD+ oxidoreductase (CoA-acetylating), EC 1.2.1.10
   NAD + CoA + Acetaldehyde ⇌ NADH + Acetyl-CoA + H+  (cytosol)
   Genes: WP_056947669.1 or WP_099947755.1 or WP_099947615.1 or WP_056948797.1 or WP_099947615.1

superpathway of purine nucleotides de novo biosynthesis II
1. rxn42885_c0, EC 1.1.98.6
   H2O + CO2 → GTP + Formate + H+  (cytosol)

Taurine and hypotaurine metabolism
1. ATP:acetate phosphotransferase, EC 2.7.2.1, 2.7.2.15
   ATP + Acetate ⇌ ADP + Acetylphosphate  (cytosol)
   Genes: WP_056948661.1 or WP_056947516.1 or WP_011374993.1
2. acetyl-CoA:phosphate acetyltransferase, EC 2.3.1.8
   Phosphate + Acetyl-CoA ⇌ CoA + Acetylphosphate  (cytosol)
   Genes: WP_099947704.1

aerobic respiration I (cytochrome c)
1. dihydronicotinamide adenine dinucleotide-coenzyme Q reductase, EC 1.6.5.2, 1.6.5.3, 1.6.5.9
   NADH + H+ + Ubiquinone-8 → NAD + Ubiquinol-8  (cytosol)
   Genes: WP_056947743.1

superoxide radicals degradation
1. Superoxide:superoxide oxidoreductase, EC 1.15.1.1
   O2 + H2O2 → 2 O2- + 2 H+  (cytosol)
   Genes: WP_011374598.1

glycerol degradation I
1. glycerol transport in/out via diffusion reversible
   Glycerol [cytosol] ⇌ Glycerol [extracellular space]
   Genes: WP_011374495.1 or WP_082268175.1 or WP_011374360.1

enterobacterial common antigen biosynthesis
1. UDP-N-acetyl-D-glucosamine:undecaprenyl-phosphate N-acetyl-D-glucosamine phosphotransferase, EC 2.7.8.33
   UDP-N-acetylglucosamine + Undecaprenylphosphate ⇌ Undecaprenyl diphospho N-acetyl-glucosamine + UMP  (cytosol)
   Genes: WP_056948881.1

9-decynoate biosynthesis
1. acyl-[acyl-carrier-protein] synthetase  (n-C10:0), EC 6.2.1.20
   Decanoate + ATP + ACP → Decanoyl-ACP + PPi + AMP + H+  (cytosol)
   Genes: WP_011374520.1 or WP_011374409.1

citrate lyase activation
1. ATP:3'-dephospho-CoA 5-triphosphoribosyltransferase, EC 2.4.2.52, 2.7.8.25
   ATP + Dephospho-CoA → 2'-(5''-triphosphoribosyl)-3'-dephospho-CoA + Adenine  (cytosol)
   Genes: WP_056947954.1

L-lysine degradation VII
1. RXN-8243
   H2O2 + 2-Oxo-6-aminocaproate → 5-Aminopentanoate + H2O + CO2  (cytosol)

Riboflavin metabolism
1. ATP:riboflavin 5'-phosphotransferase, EC 2.7.1.26
   ATP + Riboflavin → FMN + ADP + H+  (cytosol)
   Genes: WP_056947984.1
2. ATP:FMN adenylyltransferase, EC 2.7.7.2
   ATP + FMN → PPi + FAD  (cytosol)
   Genes: WP_056947984.1

yersiniabactin biosynthesis
1. yersiniabactin synthase
   (salicyl)adenylate + NADPH + 3 S-Adenosyl-L-methionine + 8 H+ + Malonyl-CoA + 3 L-Cysteine → Yersiniabactin + 8 H2O + NADP + CoA + AMP + 3 S-Adenosyl-homocysteine  (cytosol)
2. rxn44229_c0
   6 NADPH + 3 S-Adenosyl-L-methionine + 3 H+ + Malonyl-CoA + 3 L-Cysteine + (salicyl)adenylate ⇌ 8 H2O + 6 NADP + CoA + AMP + Yersiniabactin  (cytosol)

Benzoate degradation
1. 4-Carboxymuconolactone carboxy-lyase, EC 4.1.1.44
   4-Carboxymuconolactone + H+ → 3-oxoadipate-enol-lactone + CO2  (cytosol)
   Genes: WP_011374888.1

Aminoacyl-tRNA biosynthesis
1. L-Proline:tRNA(Pro) ligase (AMP-forming), EC 6.1.1.15
   tRNA(Pro) + ATP + L-Proline → L-Prolyl-tRNA(Pro) + PPi + AMP + 2 H+  (cytosol)
   Genes: WP_099947685.1

adenosylcobalamin biosynthesis I (anaerobic)
1. rxn41859_c0, EC 4.99.1.3
   Sirohydrochlorin + Co2+ ⇌ 2 H+  (cytosol)

thiamine diphosphate biosynthesis I (E. coli)
1. thiamin phosphate synthase, EC 2.5.1.3
   (2R,5Z)-4-methyl-5-[2-(phosphonatooxy)ethylidene]-2,5-dihydro-1,3-thiazole-2-carboxylate + 2 H+ + 4-Amino-2-methyl-5-diphosphomethylpyrimidine → CO2 + PPi + Thiamine phosphate  (cytosol)
   Genes: WP_016264348.1

Biosynthesis of type II polyketide backbone
1. R09258, EC 2.3.1.-
   8 H+ + 8 Malonyl-CoA + ACP ⇌ 3,5,7,9,11,13,15-Heptaoxo-hexadecanoyl-[acp] + 8 CoA + 8 CO2  (cytosol)
2. rxn07125, EC 2.3.1.-
   Acetyl-CoA + 7 Malonyl-CoA ⇌ 7 CoA + 7 CO2 + 3,5,7,9,11,13,15-Heptaoxo-hexadecanoyl-[acp]  (cytosol)

Inositol phosphate metabolism
1. 1D-myo-Inositol 1-phosphate phosphohydrolase, EC 3.1.3.25
   Inositol 1-phosphate + H2O → L-Inositol + Phosphate  (cytosol)
   Genes: WP_011374780.1
2. 1D-myo-Inositol 4-phosphate phosphohydrolase, EC 3.1.3.25
   Inositol 4-phosphate + H2O → Phosphate + L-Inositol  (cytosol)
   Genes: WP_011374780.1

Nitrogen metabolism
1. carbamate hydro-lyase, EC 3.5.1.110, 4.2.1.104
   Carbamate + 2 H+ → CO2 + NH3  (cytosol)
2. Nitrile aminohydrolase, EC 3.5.5.1, 3.5.5.2, 3.5.5.5
   2 H2O + R-CN ⇌ NH3 + Carboxylic acid  (cytosol)

pyrimidine deoxyribonucleotides de novo biosynthesis II
1. rxn43505_c0
   H2O + CO2 → Formate + CTP + H+  (cytosol)

Carbon fixation pathways in prokaryotes
1. propanoyl-CoA:NADP+ 2-oxidoreductase, EC 1.3.1.-, 1.3.1.84
   Acrylyl-CoA + NADPH ⇌ NADP + Propionyl-CoA  (cytosol)
   Genes: WP_056947225.1

lovastatin biosynthesis
1. acyl-CoA:malonyl-CoA C-acyltransferase (decarboxylating, oxoacyl- and enoyl-reducing, thioester-hydrolysing), EC 2.3.1.161
   11 NADPH + S-Adenosyl-L-methionine + Acetyl-CoA + 18 H+ + 8 Malonyl-CoA → Dihydromonacolin L + 6 H2O + 11 NADP + 9 CoA + 8 CO2 + S-Adenosyl-homocysteine  (cytosol)

glutamate removal from folates
1. Folatepolyglutamate(n), EC 3.4.19.9
   H4PteGlun + 2 H2O ⇌ 2 L-Glutamate + Tetrahydrofolate  (cytosol)

ATP biosynthesis
1. F(1)-ATPase, EC 3.6.3.14, 7.1.2.2
   ADP [cytosol] + Phosphate [cytosol] + 4 H+ [extracellular space] ⇌ H2O [cytosol] + ATP [cytosol] + 3 H+ [cytosol]
   Genes: WP_011374830.1 or (WP_056947852.1 and WP_016265262.1 and WP_011374826.1 and WP_025016451.1 and WP_011374827.1) or WP_011374831.1

Biosynthesis of siderophore group nonribosomal peptides
1. Isochorismate pyruvate-hydrolase, EC 3.3.2.1
   H2O + Isochorismate → 2,3-Dihydroxy-2,3-dihydrobenzoate + Pyruvate  (cytosol)
   Genes: WP_056947002.1 or WP_099712914.1

pentose phosphate pathway (oxidative branch) I
1. D-glucose-6-phosphate:NADP+ 1-oxidoreductase, EC 1.1.1.363, 1.1.1.49
   NADP + D-glucose-6-phosphate ⇌ NADPH + H+ + 6-phospho-D-glucono-1-5-lactone  (cytosol)
   Genes: WP_016264653.1

polyphosphate metabolism
1. ATP Synthase, EC 2.7.4.1
   ADP + 4.67 H+ → ATP  (cytosol)

Lipopolysaccharide biosynthesis
1. (R)-3-Hydroxytetradecanoly-[acyl-carrier-protein]:UDP-N-acetyl-glucosamine 3-O-(3-hydroxytetradecanoyl)transferase, EC 2.3.1.129
   UDP-N-acetylglucosamine + H+ + HMA → UDP-3-O-(beta-hydroxymyristoyl)-N-acetylglucosamine + ACP  (cytosol)
   Genes: WP_011374520.1 or WP_011374409.1

poly(glycerol phosphate) wall teichoic acid biosynthesis
1. CDPglycerol:poly(glycerophosphate) glycerophosphotransferase, EC 2.7.8.12
   CMP → CDPglycerol  (cytosol)

pyruvate fermentation to acetate and lactate I
1. pyruvate:NAD+ 2-oxidoreductase (CoA-acetylating), EC 1.2.1.-, 1.2.1.M10, 1.2.4.1
   NAD + CoA + Pyruvate → NADH + CO2 + Acetyl-CoA  (cytosol)
   Genes: WP_041820853.1 or WP_011374783.1 or WP_011374782.1 or WP_056946690.1

N10-formyl-tetrahydrofolate biosynthesis
1. rxn48466_c0, EC 2.1.2.1
   L-Serine + H4PteGlun ⇌ H2O + Glycine  (cytosol)

Fatty Acid Degradation
1. Acetyl-CoA:acetyl-CoA C-acetyltransferase, EC 2.3.1.9
   2 Acetyl-CoA ⇌ Acetoacetyl-CoA + CoA  (cytosol)
   Genes: WP_099947723.1 or WP_099947723.1

poly(ribitol phosphate) wall teichoic acid biosynthesis I (B. subtilis)
1. UDP-N-acetyl-D-mannosamine:N-acetyl-beta-D-glucosaminyldiphosphoundecaprenol beta-1,4-N-acetylmannosaminyltransferase, EC 2.4.1.187
   UDP-N-acetyl-D-mannosamine + Undecaprenyl diphospho N-acetyl-glucosamine ⇌ UDP + N-Acetyl-beta-D-mannosaminyl-1,4-N-acetyl-D- glucosaminyldiphosphoundecaprenol  (cytosol)
   Genes: WP_011375265.1

Glutathione metabolism
1. L-cysteinylglycine dipeptidase, EC 3.4.11.1, 3.4.11.2, 3.4.11.23
   Cys-Gly + H2O ⇌ Glycine + L-Cysteine  (cytosol)
   Genes: WP_099947733.1
2. L-Glutamate:L-cysteine gamma-ligase (ADP-forming), EC 6.3.2.2
   ATP + L-Glutamate + L-Cysteine → gamma-Glutamylcysteine + ADP + Phosphate + H+  (cytosol)
   Genes: WP_099947324.1

Valine, leucine and isoleucine degradation
1. acetyl-CoA:propanoyl-CoA 2-C-acetyltransferase, EC 2.3.1.16, 2.3.1.9
   Acetyl-CoA + Propionyl-CoA ⇌ 2-Methylacetoacetyl-CoA + CoA  (cytosol)
   Genes: WP_099947723.1

superpathway of chorismate metabolism
1. rxn47399_c0, EC 2.6.1.85
   L-Glutamate → L-Glutamine + Chorismate  (cytosol)

peptidoglycan biosynthesis V (beta-lactam resistance)
1. rxn47036_c0
   2 a nascent peptidoglycan dimer (E. faecium, tetrapeptide) ⇌ a peptidoglycan tetramer with L,D cross-links (L-lys-D-Asn-L-Lys) + D-Alanine  (cytosol)
2. RXN-11349, EC 3.4.16.-
   3 H2O + 2 a nascent peptidoglycan dimer (E. faecium, tetrapeptide) → 4 D-Alanine + Bactoprenyl diphosphate + a peptidoglycan tetramer with L,D cross-links (L-lys-D-Asn-L-Lys)  (cytosol)

heterolactic fermentation
1. rxn11040, EC 1.1.1.343, 1.1.1.44
   NAD + 6-Phospho-D-gluconate → NADH + CO2 + D-Ribulose5-phosphate  (cytosol)
   Genes: WP_076631982.1 or WP_011375079.1

Biotin metabolism
1. Biotin:CoA ligase (AMP-forming), EC 6.2.1.11, 6.3.4.10, 6.3.4.11
   ATP + BIOT → Biotinyl-5-AMP + PPi  (cytosol)
   Genes: WP_056947977.1
2. Biotinyl-5'-AMP:apo-[carboxylase] ligase (AMP-forming), EC 6.3.4.10, 6.3.4.11, 6.3.4.15
   Apo-[carboxylase] + Biotinyl-5-AMP ⇌ AMP + H+ + Holo-[carboxylase]  (cytosol)
   Genes: WP_056947977.1

rubber biosynthesis
1. Farnesyl diphosphate:Isopentenyl diphosphate farnesyl cistransferase, EC 2.5.1.-
   Isopentenyldiphosphate + Farnesyldiphosphate → trans,trans,cis-Geranylgeranyl diphosphate + PPi + H+  (cytosol)
   Genes: WP_011374957.1

Synthesis and degradation of ketone bodies
1. acetyl-CoA:acetoacetyl-CoA C-acetyltransferase (thioester-hydrolysing, carboxymethyl-forming), EC 2.3.3.10, 4.1.3.5
   H2O + Acetyl-CoA + Acetoacetyl-CoA → CoA + H+ + HMG-CoA  (cytosol)
   Genes: WP_099947721.1

L-asparagine degradation II
1. 2-Oxosuccinamate amidohydrolase, EC 3.5.1.-, 3.5.1.3
   H2O + 2-Oxosuccinamate ⇌ NH3 + Oxaloacetate  (cytosol)